Flagellar assembly - Sinorhizobium meliloti RMO17
KEGG pathway smer02040
Organism: Sinorhizobium meliloti RMO17 (Prokaryotes > Bacteria > Alphaproteobacteria > Sinorhizobium)
The steps and any description are KEGG's general ones. This genome's genes are matched to them by orthology.
Class: Cellular Processes > Cell motility

## Genes
  DU99_03380: flagellar hook-basal body protein FliE [K02408]
  DU99_03305: flagellar M-ring protein FliF [K02409]
  DU99_03330: flagellar motor switch protein FliG [K02410]
  fliI (DU99_03360): ATP synthase [K02412; EC 7.4.2.8]
  DU99_03410: flagellar basal body protein FliL [K02415]
  DU99_03340: flagellar motor switch protein FliM [K02416]
  DU99_03335: flagellar motor switch protein FliN [K02417]
  DU99_03415: flagellar biosynthetic protein flip [K02419]
  fliQ (DU99_03500): flagellar biosynthesis protein FliQ [K02420]
  DU99_03510: flagellar biosynthesis protein FliR [K02421]
  flhA (DU99_03505): flagellar biosynthesis protein FlhA [K02400]
  flhB (DU99_03325): flagellar biosynthesis protein FlhB [K02401]
  DU99_03390: flagellar basal body P-ring biosynthesis protein FlgA [K02386]
  flgB (DU99_03370): flagellar basal body rod protein FlgB [K02387]
  flgC (DU99_03375): flagellar basal body rod protein FlgC [K02388]
  flgD (DU99_03495): flagellar basal body rod modification protein [K02389]
  DU99_03470: flagellar hook protein FlgE [K02390]
  flgF (DU99_03355): flagellar basal body rod protein FlgF [K02391]
  DU99_03385: flagellar basal-body rod protein FlgG [K02392]
  DU99_03405: flagellar L-ring protein FlgH [K02393]
  DU99_03395: flagellar P-ring protein FlgI [K02394]
  DU99_03520: rod-binding protein [K02395]
  flgK (DU99_03475): flagellar hook protein FlgK [K02396]
  DU99_03480: flagellar hook protein FlgL [K02397]
  DU99_03420: flagellin [K02406]
  DU99_03425: flagellin [K02406]
  DU99_03435: flagellin [K02406]
  DU99_03345: Motility protein A [K02556]
  motB (DU99_03445): flagellar motor protein MotB [K02557]
  DU99_03450: chemotaxis protein [K10564]
  DU99_03455: chemotaxis protein MotD [K10565]
  DU99_17660: amino acid ABC transporter substrate-binding protein [K02424]
  DU99_12955: RNA polymerase sigma factor RpoD [K03086]
  DU99_02040: RNA polymerase sigma54 factor [K03092]
